EMBL GEMs Alistipes ihumii AP11: Pentose phosphate pathway
Organism: Alistipes ihumii AP11
9 reactions and 7 genes.
The model file names no subsystems; reactions are grouped by the subsystem or pathway that their identifiers have in BiGG, VMH, KEGG or MetaCyc, so a group may be only a fragment of its pathway.

reaction | equation | compartment | EC | gene rule | PMID
Glucose 6-phosphate dehydrogenase | D-Glucose 6-phosphate + NADP+ <=> 6-phospho-D-glucono-1,5-lactone + H+ + NADPH | cytosol | 1.1.1.49 | zwf [WP_019245145_1] | -
6-phosphogluconolactonase | 6-phospho-D-glucono-1,5-lactone + H2O => 6-Phospho-D-gluconate + H+ | cytosol | 3.1.1.31 | pgl [WP_019245146_1] | -
Phosphogluconate dehydrogenase | 6-Phospho-D-gluconate + NADP+ => CO2 + NADPH + D-Ribulose 5-phosphate | cytosol | 1.1.1.44 | gnd [WP_019245144_1] | -
Ribulose 5-phosphate 3-epimerase | D-Ribulose 5-phosphate <=> D-Xylulose 5-phosphate | cytosol | 5.1.3.1 | rpe [WP_019245430_1] | -
Transketolase | Alpha-D-Ribose 5-phosphate + D-Xylulose 5-phosphate <=> Glyceraldehyde 3-phosphate + Sedoheptulose 7-phosphate | cytosol | 2.2.1.1 | NQ491_RS05275 [WP_026089754_1] | -
Transketolase | D-Erythrose 4-phosphate + D-Xylulose 5-phosphate <=> D-Fructose 6-phosphate + Glyceraldehyde 3-phosphate | cytosol | 2.2.1.1 | NQ491_RS05275 [WP_026089754_1] | -
Ribose-5-phosphate isomerase | Alpha-D-Ribose 5-phosphate <=> D-Ribulose 5-phosphate | cytosol | 5.3.1.6 | rpiB [WP_019245780_1] | -
Glucose 6 phosphate isomerase | D-Glucose 6-phosphate <=> Beta D glucose 6 phosphate | cytosol | 5.3.1.9 | NQ491_RS05090 [WP_019246521_1] | -
Beta-D-Glucose-6-phosphate NADP+ 1-oxoreductase | NADP+ + Beta D glucose 6 phosphate => 6-phospho-D-glucono-1,5-lactone + H+ + NADPH | cytosol | 1.1.1.49 | zwf [WP_019245145_1] | -